# Cardiolipin Biosynthesis CL(22:6(4Z,7Z,10Z,13Z,16Z,19Z)/18:2(9Z,12Z)/18:4(6Z,9Z,12Z,15Z)/14:0) (SMP0325721)

Organism: Mus musculus
Category: Metabolite Pathway / Metabolic

## Description
Cardiolipin (CL) is an important component of the inner mitochondrial membrane where it constitutes about 20% of the total lipid composition. It is essential for the optimal function of numerous enzymes that are involved in mitochondrial energy metabolism (Wikipedia). Cardiolipin biosynthesis occurs mainly in the mitochondria, but there also exists an alternative synthesis route for CDP-diacylglycerol that takes place in the endoplasmic reticulum. This second route may supplement this pathway. All membrane-localized enzymes are coloured dark green in the image. First, dihydroxyacetone phosphate (or glycerone phosphate) from glycolysis is used by the cytosolic enzyme glycerol-3-phosphate dehydrogenase [NAD(+)] to synthesize sn-glycerol 3-phosphate. Second, the mitochondrial outer membrane enzyme glycerol-3-phosphate acyltransferase esterifies an acyl-group to the sn-1 position of sn-glycerol 3-phosphate to form 1-acyl-sn-glycerol 3-phosphate (lysophosphatidic acid or LPA). Third, the enzyme 1-acyl-sn-glycerol-3-phosphate acyltransferase converts LPA into phosphatidic acid (PA or 1,2-diacyl-sn-glycerol 3-phosphate) by esterifying an acyl-group to the sn-2 position of the glycerol backbone. PA is then transferred to the inner mitochondrial membrane to continue cardiolipin synthesis. Fourth, magnesium-dependent phosphatidate cytidylyltransferase catalyzes the conversion of PA into CDP-diacylglycerol. Fifth, CDP-diacylglycerol--glycerol-3-phosphate 3-phosphatidyltransferase synthesizes phosphatidylglycerophosphate (PGP). Sixth, phosphatidylglycerophosphatase and protein-tyrosine phosphatase dephosphorylates PGP to form phosphatidylglycerol (PG). Last, cardiolipin synthase catalyzes the synthesis of cardiolipin by transferring a phosphatidyl group from a second CDP-diacylglycerol to PG. It requires a divalent metal cation cofactor.

## Reactions among these elements
1. Dihydroxyacetone phosphate + NADH => Glycerol 3-phosphate + NAD; catalyst: Glycerol-3-phosphate dehydrogenase [NAD(+)], cytoplasmic (Gpd1)
2. Docosahexaenoyl-CoA + Glycerol 3-phosphate => Coenzyme A + LysoPA(22:6(4Z,7Z,10Z,13Z,16Z,19Z)/0:0); catalyst: Glycerol-3-phosphate acyltransferase (Gpam)
3. LysoPA(22:6(4Z,7Z,10Z,13Z,16Z,19Z)/0:0) + Linoleoyl-CoA => PA(22:6(4Z,7Z,10Z,13Z,16Z,19Z)/18:2(9Z,12Z)) + Coenzyme A; catalyst: 1-Acyl-sn-glycerol-3-phosphate acyltransferase epsilon (Agpat5)
4. Cytidine triphosphate + PA(22:6(4Z,7Z,10Z,13Z,16Z,19Z)/18:2(9Z,12Z)) => Pyrophosphate + CDP-DG(22:6(4Z,7Z,10Z,13Z,16Z,19Z)/18:2(9Z,12Z)); catalyst: Phosphatidate cytidylyltransferase 2 (Cds2)
5. CDP-DG(22:6(4Z,7Z,10Z,13Z,16Z,19Z)/18:2(9Z,12Z)) + Glycerol 3-phosphate => PGP(22:6(4Z,7Z,10Z,13Z,16Z,19Z)/18:2(9Z,12Z)) + Cytidine monophosphate; catalyst: CDP-diacylglycerol--glycerol-3-phosphate 3-phosphatidyltransferase, mitochondrial (Pgs1)

## Proteins
Glycerol-3-phosphate dehydrogenase [NAD(+)], cytoplasmic (Gpd1, P13707); Glycerol-3-phosphate dehydrogenase [NAD(+)], cytoplasmic (Gpd1, Q5DTS5); 1-Acyl-sn-glycerol-3-phosphate acyltransferase epsilon (Agpat5, Q9D1E8); 1-acyl-sn-glycerol-3-phosphate acyltransferase epsilon (Agpat5, Q8CGN6); Phosphatidate cytidylyltransferase 2 (Cds2, Q99L43); Phosphatidate cytidylyltransferase 2 (Cds2, Q6NSU1); CDP-diacylglycerol--glycerol-3-phosphate 3-phosphatidyltransferase, mitochondrial (Pgs1, Q8BHF7); CDP-diacylglycerol--glycerol-3-phosphate 3-phosphatidyltransferase, mitochondrial (Pgs1, Q8R4R7); Phosphatidylglycerophosphatase and protein-tyrosine phosphatase 1 (Ptpmt1, Q66GT5); Phosphatidylglycerophosphatase and protein-tyrosine phosphatase 1 (Ptpmt1, Q9D622); Glycerol-3-phosphate acyltransferase; Cardiolipin synthase

## Genes in the diagram
Gpam, Crls1

## Metabolites
CDP-DG(22:6(4Z,7Z,10Z,13Z,16Z,19Z)/18:2(9Z,12Z)); Coenzyme A; Cytidine monophosphate; Cytidine triphosphate; Dihydroxyacetone phosphate; Docosahexaenoyl-CoA; Glycerol 3-phosphate; Hydrogen Ion; Linoleoyl-CoA; LysoPA(22:6(4Z,7Z,10Z,13Z,16Z,19Z)/0:0); NAD; NADH; PA(22:6(4Z,7Z,10Z,13Z,16Z,19Z)/18:2(9Z,12Z)); PG(16:0/16:0); PGP(22:6(4Z,7Z,10Z,13Z,16Z,19Z)/18:2(9Z,12Z)); Phosphate; Pyrophosphate; Water

## References
PMID 3027100, PMID 3755721, PMID 3015943, PMID 1721057, PMID 16682971, PMID 16141072